Pathway: Mismatch repair - Clavispora lusitaniae ATCC 42720
KEGG pathway clu03430
Organism: Clavispora lusitaniae ATCC 42720 (Eukaryotes > Fungi > Ascomycetes > Pichiomycetes)
Projected from a reference pathway through KEGG orthologs, so not all of it need apply to this organism.
Class: Genetic Information Processing > Replication and repair

Genes:
- CLUG_01963: hypothetical protein [K03657; EC 5.6.2.4]
- CLUG_02808: hypothetical protein [K10858]
- CLUG_01772: hypothetical protein [K08734]
- CLUG_04826: hypothetical protein [K08737]
- CLUG_02700: hypothetical protein [K08735]
- CLUG_05299: hypothetical protein [K08736]
- CLUG_02066: hypothetical protein [K08739]
- CLUG_01075: hypothetical protein [K10754]
- CLUG_03464: hypothetical protein [K10755]
- CLUG_05714: hypothetical protein [K10755]
- CLUG_04376: hypothetical protein [K10756]
- CLUG_01172: hypothetical protein [K10756]
- CLUG_02129: hypothetical protein [K04802]
- CLUG_04807: hypothetical protein [K10746; EC 3.1.-.-]
- CLUG_00788: hypothetical protein [K07466]
- CLUG_05823: hypothetical protein [K10739]
- CLUG_00558: hypothetical protein [K10740]
- CLUG_03181: hypothetical protein [K02327; EC 2.7.7.7]
- CLUG_03182: similar to DNA polymerase III [K02327; EC 2.7.7.7]
- CLUG_01803: hypothetical protein [K02328]
- CLUG_05545: hypothetical protein [K03504]
- CLUG_01350: hypothetical protein [K10747; EC 6.5.1.1, 6.5.1.6, 6.5.1.7]
